# Vancomycin resistance - Streptococcus pyogenes HSC5 (serotype M14)
KEGG pathway spyh01502
Organism: Streptococcus pyogenes HSC5 (serotype M14) (Prokaryotes > Bacteria > Bacilli > Streptococcus)
The steps and any description are KEGG's general ones. This genome's genes are matched to them by orthology.
Only part of this genome's gene assignments is listed here.
Class: Human Diseases > Drug resistance: antimicrobial

[Genes]
- L897_06835: phospho-N-acetylmuramoyl-pentapeptide-transferase [K01000; EC 2.7.8.13]
- L897_07380: alanine racemase [K01775; EC 5.1.1.1]
- L897_05755: D-alanine-D-alanine ligase [K01921; EC 6.3.2.4]
- L897_05750: UDP-N-acetylmuramoyl-tripeptide--D-alanyl-D-alanine ligase [K01929; EC 6.3.2.10]
- L897_06250: UDP-N-acetylglucosamine--N-acetylmuramyl-(pentapeptide) pyrophosphoryl-undecaprenol N-acetylglucosamine transferase [K02563; EC 2.4.1.227]
- L897_07250: zinc D-Ala-D-Ala carboxypeptidase [K07260; EC 3.4.17.14]
